Sterol biosynthesis in Saccharomyces cerevisiae S288C
Subsystem of S. cerevisiae genome-scale model (behzadk/ParaGEM), a genome-scale metabolic model of Saccharomyces cerevisiae S288C. It holds 32 reactions and 26 genes.

1. Mevalonate kinase, EC 2.7.1.36
   (R)-mevalonate_C6H12O4 + ATP_C10H16N5O13P3 → (R)-5-phosphomevalonate_C6H13O7P + ADP_C10H15N5O10P2  (cytoplasm)
   Genes: ERG12 [YMR208W]

2. Phosphomevalonate kinase, EC 2.7.4.2
   (R)-5-phosphomevalonate_C6H13O7P + ATP_C10H16N5O13P3 → (R)-5-diphosphomevalonate_C6H14O10P2 + ADP_C10H15N5O10P2  (cytoplasm)
   Genes: ERG8 [YMR220W]

3. Diphosphomevalonate decarboxylase, EC 4.1.1.33
   (R)-5-diphosphomevalonate_C6H14O10P2 + ATP_C10H16N5O13P3 → ADP_C10H15N5O10P2 + CO2_CO2 + isopentenyl diphosphate_C5H12O7P2 + phosphate_H3O4P  (cytoplasm)
   Genes: MVD1 [YNR043W]

4. Dimethylallyltranstransferase, EC 2.5.1.1
   dimethylallyl diphosphate_C5H12O7P2 + isopentenyl diphosphate_C5H12O7P2 → diphosphate_H4O7P2 + geranyl diphosphate_C10H20O7P2  (cytoplasm)
   Genes: ERG20 [YJL167W]

5. Geranyltranstransferase, EC 2.5.1.10
   geranyl diphosphate_C10H20O7P2 + isopentenyl diphosphate_C5H12O7P2 → 2-trans,6-trans-farnesyl diphosphate_C15H28O7P2 + diphosphate_H4O7P2  (cytoplasm)
   Genes: ERG20 [YJL167W]

6. Squalene synthetase, EC 2.5.1.21
   2 2-trans,6-trans-farnesyl diphosphate_C15H28O7P2 → diphosphate_H4O7P2 + presqualene diphosphate_C30H52O7P2  (cytoplasm)
   Genes: ERG9 [YHR190W]

7. Squalene synthetase, EC 2.5.1.21
   NADPH_C21H30N7O17P3 + presqualene diphosphate_C30H52O7P2 → NADP(+)_C21H28N7O17P3 + diphosphate_H4O7P2 + squalene_C30H50  (cytoplasm)
   Genes: ERG9 [YHR190W]

8. 3-hydroxy-3-methylglutaryl-coenzyme A reductase 1, EC 1.1.1.34
   (R)-mevalonate_C6H12O4 + 2 NADP(+)_C21H28N7O17P3 + coenzyme A_C21H36N7O16P3S ⇌ (S)-3-hydroxy-3-methylglutaryl-CoA_C27H44N7O20P3S + 2 NADPH_C21H30N7O17P3  (cytoplasm)
   Genes: HMG2 [YLR450W] or HMG1 [YML075C]

9. Hydroxymethylglutaryl-CoA synthase, EC 2.3.3.10
   (S)-3-hydroxy-3-methylglutaryl-CoA_C27H44N7O20P3S + coenzyme A_C21H36N7O16P3S ⇌ acetoacetyl-CoA_C25H40N7O18P3S + acetyl-CoA_C23H38N7O17P3S  (cytoplasm)
   Genes: ERG13 [YML126C]

10. Squalene monooxygenase, EC 1.14.13.132
   NADPH_C21H30N7O17P3 + oxygen + squalene_C30H50 → (S)-2,3-epoxysqualene_C30H50O + NADP(+)_C21H28N7O17P3  (cytoplasm)
   Genes: ERG1 [YGR175C]

11. Lanosterol synthase, EC 5.4.99.7
   (S)-2,3-epoxysqualene_C30H50O → lanosterol_C30H50O  (cytoplasm)
   Genes: ERG7 [YHR072W]

12. Cytochrome P450 51, EC 1.14.13.70
   3 NADPH_C21H30N7O17P3 + lanosterol_C30H50O + 3 oxygen → 4,4-dimethylcholesta-8,14,24-trienol_C29H46O + 3 NADP(+)_C21H28N7O17P3  (cytoplasm)
   Genes: ERG11 [YHR007C]

13. C-14 sterol reductase, EC 1.3.1.70
   4,4-dimethylcholesta-8,14,24-trienol_C29H46O + NADPH_C21H30N7O17P3 → 4,4-dimethylzymosterol_C29H48O + NADP(+)_C21H28N7O17P3  (cytoplasm)
   Genes: ERG24 [YNL280C]

14. C-4 methylsterol oxidase, EC 1.14.13.72
   4,4-dimethylzymosterol_C29H48O + 3 oxygen → intermediate methylzymosterol I  (cytoplasm)
   Genes: ERG25 [YGR060W]

15. Sterol-4-alpha-carboxylate 3-dehydrogenase, decarboxylating, EC 1.1.1.170
   intermediate methylzymosterol I → CO2_CO2 + intermediate methylzymosterol II  (cytoplasm)
   Genes: ERG26 [YGL001C]

16. 3-keto-steroid reductase, EC 1.1.1.270
   NADPH_C21H30N7O17P3 + intermediate methylzymosterol II → 4alpha-methylzymosterol_C28H46O + NADP(+)_C21H28N7O17P3  (cytoplasm)
   Genes: ERG27 [YLR100W]

17. C-4 methylsterol oxidase, EC 1.14.13.72
   4alpha-methylzymosterol_C28H46O + 3 oxygen → intermediate zymosterol I  (cytoplasm)
   Genes: ERG25 [YGR060W]

18. Sterol-4-alpha-carboxylate 3-dehydrogenase, decarboxylating, EC 1.1.1.170
   intermediate zymosterol I → CO2_CO2 + intermediate zymosterol II  (cytoplasm)
   Genes: ERG26 [YGL001C]

19. 3-keto-steroid reductase, EC 1.1.1.270
   NADPH_C21H30N7O17P3 + intermediate zymosterol II → NADP(+)_C21H28N7O17P3 + zymosterol_C27H44O  (cytoplasm)
   Genes: ERG27 [YLR100W]

20. Sterol 24-C-methyltransferase, EC 2.1.1.41
   S-adenosyl-L-methionine_C15H22N6O5S + zymosterol_C27H44O → S-adenosyl-L-homocysteine_C14H20N6O5S + fecosterol_C28H46O  (cytoplasm)
   Genes: ERG6 [YML008C]

21. C-8 sterol isomerase, EC 5.-.-.-
   fecosterol_C28H46O → episterol_C28H46O  (cytoplasm)
   Genes: ERG2 [YMR202W]

22. C-5 sterol desaturase, EC 1.3.3.-
   NADPH_C21H30N7O17P3 + episterol_C28H46O + oxygen → 5,7,24(28)-ergostatrienol_C28H45O + NADP(+)_C21H28N7O17P3  (cytoplasm)
   Genes: ERG3 [YLR056W]

23. Cytochrome P450 61, EC 1.14.14.-
   5,7,24(28)-ergostatrienol_C28H45O + NADPH_C21H30N7O17P3 + oxygen → NADP(+)_C21H28N7O17P3 + ergosta-5,7,22,24(28)-tetraen-3beta-ol_C28H42O  (cytoplasm)
   Genes: ERG5 [YMR015C]

24. Delta(24(24(1)))-sterol reductase, EC 1.3.1.71
   NADPH_C21H30N7O17P3 + ergosta-5,7,22,24(28)-tetraen-3beta-ol_C28H42O → NADP(+)_C21H28N7O17P3 + ergosterol_C28H44O  (cytoplasm)
   Genes: ERG4 [YGL012W]

25. Sterol O-acyltransferase 1, EC 2.3.1.26
   acyl CoAs + ergosterol_C28H44O → coenzyme A_C21H36N7O16P3S + ergosterol-ester  (cytoplasm)
   Genes: ARE1 [YCR048W]

26. Sterol esterase 1
   ergosterol-ester → acyl acids + ergosterol_C28H44O  (cytoplasm)
   Genes: TGL1 [YKL140W] or YEH1 [YLL012W]

27. Sterol O-acyltransferase 2, EC 2.3.1.26
   acyl CoAs + ergosterol_C28H44O → coenzyme A_C21H36N7O16P3S + ergosterol ester_C29H43O2R  (cytoplasm)
   Genes: ARE2 [YNR019W]

28. Sterol esterase 2, EC 3.1.1.13
   ergosterol ester_C29H43O2R → acyl acids + ergosterol_C28H44O  (cytoplasm)
   Genes: YEH2 [YLR020C]

29. Isopentenyl-diphosphate Delta-isomerase, EC 5.3.3.2
   isopentenyl diphosphate_C5H12O7P2 ⇌ dimethylallyl diphosphate_C5H12O7P2  (cytoplasm)
   Genes: IDI1 [YPL117C]

30. Mevalonate kinase, EC 2.7.1.36
   (R)-mevalonate_C6H12O4 + CTP_C9H16N3O14P3 → (R)-5-phosphomevalonate_C6H13O7P + CDP_C9H15N3O11P2  (cytoplasm)
   Genes: ERG12 [YMR208W]

31. Mevalonate kinase, EC 2.7.1.36
   (R)-mevalonate_C6H12O4 + GTP_C10H16N5O14P3 → (R)-5-phosphomevalonate_C6H13O7P + GDP_C10H15N5O11P2  (cytoplasm)
   Genes: ERG12 [YMR208W]

32. Mevalonate kinase, EC 2.7.1.36
   (R)-mevalonate_C6H12O4 + UTP_C9H15N2O15P3 → (R)-5-phosphomevalonate_C6H13O7P + UDP_C9H14N2O12P2  (cytoplasm)
   Genes: ERG12 [YMR208W]